Thiamine metabolism in Eubacterium rectale ERR2221160
Subsystem of AGORA2 Eubacterium rectale ERR2221160, a genome-scale metabolic model of Eubacterium rectale ERR2221160, version 2.01. It holds 9 reactions and 13 genes.

- 5-amino-1-(5-phospho-D-ribosyl)imidazole + H2O => 4-Amino-5-hydroxymethyl-2-methylpyrimidine + glycolaldehyde + 0.5 O2 + phosphate in the cytosol. 4-amino-5-hydroxymethyl-2-methylpyrimidine synthetase, encoded by ERR2221160.contigs.RAST.CDS.264. MetaNetX MNXR80464.
- 4-Amino-5-hydroxymethyl-2-methylpyrimidine + ATP => 4-Amino-2-methyl-5-phosphomethylpyrimidine + ADP + H+ in the cytosol. hydroxymethylpyrimidine kinase (ATP) (EC 2.7.1.49), encoded by ERR2221160.contigs.RAST.CDS.263 or ERR2221160.contigs.RAST.CDS.1119. MetaNetX MNXR2985.
- 4-Amino-2-methyl-5-phosphomethylpyrimidine + ATP => 2-Methyl-4-amino-5-hydroxymethylpyrimidine diphosphate + ADP in the cytosol. phosphomethylpyrimidine kinase (EC 2.7.4.7), encoded by ERR2221160.contigs.RAST.CDS.263 or ERR2221160.contigs.RAST.CDS.1119. MetaNetX MNXR69768.
- 2-Methyl-4-amino-5-hydroxymethylpyrimidine diphosphate + 4-Methyl-5-(2-phosphoethyl)-thiazole + H+ => Diphosphate + Thiamin monophosphate in the cytosol. thiamine-phosphate diphosphorylase (EC 2.5.1.3), encoded by ERR2221160.contigs.RAST.CDS.1118 or ERR2221160.contigs.RAST.CDS.262. MetaNetX MNXR55960.
- 5-amino-1-(5-phospho-D-ribosyl)imidazole + H2O + NAD+ => 4-Amino-2-methyl-5-phosphomethylpyrimidine + 2 Formate + 3 H+ + NADH in the cytosol. 4-amino-2-methyl-5-phosphomethylpyrimidine synthetase, no gene assigned. MetaNetX MNXR68362.
- ATP + L-cysteine + 1-deoxy-D-xylulose 5-phosphate + L-tyrosine => 4-Hydroxy-benzyl alcohol + 4-Methyl-5-(2-phosphoethyl)-thiazole + L-alanine + AMP + CO2 + H2O + H+ + Diphosphate in the cytosol. thiazole phosphate synthesis, encoded by unknown gene and (ERR2221160.contigs.RAST.CDS.625 or ERR2221160.contigs.RAST.CDS.2624) and ERR2221160.contigs.RAST.CDS.1394 and ERR2221160.contigs.RAST.CDS.1393 and ERR2221160.contigs.RAST.CDS.2060 and unknown gene. MetaNetX MNXR69971.
- ATP + Thiamin => AMP + H+ + Thiamine diphosphate in the cytosol. Thiamin Pyrophosphokinase (Ec 2.7.6.2), encoded by ERR2221160.contigs.RAST.CDS.2179. KEGG R00619; MetaNetX MNXR104886.
- H2O + Thiamin => 4-Amino-5-hydroxymethyl-2-methylpyrimidine + 4-Methyl-5-(2-hydroxyethyl)-thiazole + H+ in the cytosol. thiaminase (EC 3.5.99.2), encoded by ERR2221160.contigs.RAST.CDS.1120. MetaNetX MNXR5106.
- 4-Methyl-5-(2-hydroxyethyl)-thiazole + ATP => 4-Methyl-5-(2-phosphoethyl)-thiazole + ADP + H+ in the cytosol. hydroxyethylthiazole kinase (EC 2.7.1.50), encoded by ERR2221160.contigs.RAST.CDS.261. MetaNetX MNXR2946.

Genes: ERR2221160.contigs.RAST.CDS.264, ERR2221160.contigs.RAST.CDS.261, ERR2221160.contigs.RAST.CDS.263, ERR2221160.contigs.RAST.CDS.1119, ERR2221160.contigs.RAST.CDS.625, ERR2221160.contigs.RAST.CDS.2624, ERR2221160.contigs.RAST.CDS.1394, ERR2221160.contigs.RAST.CDS.1393, ERR2221160.contigs.RAST.CDS.2060, ERR2221160.contigs.RAST.CDS.2179, ERR2221160.contigs.RAST.CDS.1120, ERR2221160.contigs.RAST.CDS.1118, ERR2221160.contigs.RAST.CDS.262